Glutathione metabolism in Streptococcus suis A7
Subsystem of Path2Models BMID000000142569, a genome-scale metabolic model of Streptococcus suis A7. It holds 6 reactions and 6 genes.
The model assigns no subsystems; reactions are grouped by the KEGG pathway of their KEGG reaction, so a group may be only a fragment of its pathway. Arrows are two-way because the pipeline did not curate directions.

1. 6-phospho-D-gluconate:NADP+ 2-oxidoreductase (decarboxylating) (MNXR2793_i), EC 1.1.1.-, 1.1.1.44
   CO(2) + D-ribulose 5-phosphate(2-) + NADPH ⇌ 6-phosphonatooxy-D-gluconate + NADP(+)  (intracellular)
   Genes: SSUA7_1562

2. D-glucose-6-phosphate:NADP+ 1-oxidoreductase (MNXR2456_i), EC 1.1.1.49
   H(+) + 6-O-phosphono-D-glucono-1,5-lactone + NADPH ⇌ NADP(+) + beta-D-glucose 6-phosphate(2-)  (intracellular)
   Genes: SSUA7_1039

3. Isocitrate:NADP+ oxidoreductase (decarboxylating) (MNXR31729_i), EC 1.1.1.42
   CO(2) + 2-oxoglutarate + NADPH ⇌ NADP(+) + isocitrate(3-)  (intracellular)
   Genes: SSUA7_1054

4. glutathione:NADP+ oxidoreductase (MNXR2826_i), EC 1.6.4.2, 1.8.1.7
   H(+) + glutathione disulfide(2-) + NADPH ⇌ NADP(+) + 2 glutathione  (intracellular)
   Genes: SSUA7_0468

5. glutathione:hydrogen-peroxide oxidoreductase (MNXR2828_i), EC 1.11.1.9
   hydrogen peroxide + 2 glutathione ⇌ glutathione disulfide(2-) + 2 H2O  (intracellular)
   Genes: SSUA7_0601

6. L-glutamate:L-cysteine gamma-ligase (ADP-forming) (MNXR32879_i), EC 6.3.2.2
   H(+) + L-gamma-glutamyl-L-cysteinate(1-) + ADP + phosphate ⇌ ATP + L-cysteine zwitterion + L-glutamate  (intracellular)
   Genes: SSUA7_1787

Genes: SSUA7_1562, SSUA7_1039, SSUA7_0601, SSUA7_1054, SSUA7_1787, SSUA7_0468